A KEGG organism pathway
Organism: Pseudoleptotrichia goodfellowii (Prokaryotes > Bacteria > Fusobacteriota > Pseudoleptotrichia)
Genes are placed on KEGG's reference pathway by orthology. The organism may not use every step.

Reaction sequence 1
1. Uroporphyrinogen III => Precorrin 2. 2 S-Adenosyl-L-methionine + Uroporphyrinogen III <=> 2 S-Adenosyl-L-homocysteine + Precorrin 2 (R03194, EC 2.1.1.107). Catalysed by uroporphyrinogen III methyltransferase / synthase: JCM16774_2138.
2. Precorrin 2 => Sirohydrochlorin. Precorrin 2 + NAD+ <=> Sirohydrochlorin + NADH + H+ (R03947, EC 1.3.1.76). Catalysed by precorrin-2 dehydrogenase: JCM16774_0513.
3. Sirohydrochlorin => Cobalt-sirohydrochlorin. Sirohydrochlorin + Cobalt ion <=> Cobalt-sirohydrochlorin + 2 H+ (R05807, EC 4.99.1.3). Catalysed by sirohydrochlorin cobaltochelatase: JCM16774_2166.
4. Cobalt-sirohydrochlorin => Cobalt-factor III. Cobalt-sirohydrochlorin + S-Adenosyl-L-methionine <=> Cobalt-factor III + S-Adenosyl-L-homocysteine (R05808, EC 2.1.1.151). Catalysed by precorrin-2/cobalt-factor-2 C20-methyltransferase: JCM16774_2153.
5. Cobalt-factor III => Cobalt-precorrin 4. S-Adenosyl-L-methionine + Cobalt-factor III + Reduced acceptor <=> S-Adenosyl-L-homocysteine + Cobalt-precorrin 4 + Acceptor (R11580, EC 2.1.1.272). Catalysed by precorrin-3B C17-methyltransferase / cobalt-factor III methyltransferase: JCM16774_2150.
6. Cobalt-precorrin 4 => Cobalt-precorrin 5A. Cobalt-precorrin 4 + S-Adenosyl-L-methionine <=> Cobalt-precorrin 5A + S-Adenosyl-L-homocysteine (R05810, EC 2.1.1.271). Catalysed by precorrin-4/cobalt-precorrin-4 C11-methyltransferase: JCM16774_2152.
7. Cobalt-precorrin 5A => Cobalt-precorrin 5B. Cobalt-precorrin 5A + H2O <=> Cobalt-precorrin 5B + Acetaldehyde (R07772, EC 3.7.1.12). Catalysed by cobalt-precorrin 5A hydrolase: JCM16774_2151.
8. Cobalt-precorrin 5B => Cobalt-precorrin 6. Cobalt-precorrin 5B + S-Adenosyl-L-methionine <=> Cobalt-precorrin 6 + S-Adenosyl-L-homocysteine (R07773, EC 2.1.1.195). Catalysed by cobalt-precorrin-5B (C1)-methyltransferase: JCM16774_2158.
9. Cobalt-precorrin 6 => Cobalt-dihydro-precorrin 6. Cobalt-precorrin 6 + NADH + H+ <=> Cobalt-dihydro-precorrin 6 + NAD+ (R05812, EC 1.3.1.106). Catalysed by precorrin-6A/cobalt-precorrin-6A reductase: cobK (JCM16774_2133).
10. Cobalt-dihydro-precorrin 6 => Cobalt-precorrin 7. Cobalt-dihydro-precorrin 6 + S-Adenosyl-L-methionine <=> Cobalt-precorrin 7 + S-Adenosyl-L-homocysteine + CO2 (R07774, EC 2.1.1.196). Catalysed by cobalt-precorrin-6B (C15)-methyltransferase: JCM16774_2154.
11. Cobalt-precorrin 7 => Cobalt-precorrin 8. Cobalt-precorrin 7 + S-Adenosyl-L-methionine <=> Cobalt-precorrin 8 + S-Adenosyl-L-homocysteine (R07775, EC 2.1.1.289). Catalysed by cobalt-precorrin-7 (C5)-methyltransferase: JCM16774_2157.
12. Cobalt-precorrin 8 <=> Cobyrinate (R05814, EC 5.4.99.60). Catalysed by precorrin-8X/cobalt-precorrin-8 methylmutase: JCM16774_2159.
13. Cobyrinate => Cob(II)yrinate a,c diamide. Cobyrinate + 2 L-Glutamine + 2 ATP + 2 H2O <=> Cob(II)yrinate a,c diamide + 2 L-Glutamate + 2 ADP + 2 Orthophosphate (R05815, EC 6.3.5.11). Catalysed by cobyrinic acid a,c-diamide synthase: JCM16774_2160.

Reaction sequence 2 (genes listed for only part of it)
1. Cob(II)yrinate a,c diamide => Adenosyl cobyrinate a,c diamide. 2 ATP + 2 Cob(II)yrinate a,c diamide + [Reduced NADPH---hemoprotein reductase] <=> 2 Triphosphate + 2 Adenosyl cobyrinate a,c diamide + [Oxidized NADPH---hemoprotein reductase] (R12184, EC 2.5.1.17). Catalysed by cob(I)alamin adenosyltransferase: JCM16774_1689.
2. Adenosyl cobyrinate a,c diamide => Adenosyl cobyrinate hexaamide. Adenosyl cobyrinate a,c diamide + 4 L-Glutamine + 4 ATP + 4 H2O <=> Adenosyl cobyrinate hexaamide + 4 L-Glutamate + 4 Orthophosphate + 4 ADP (R05225, EC 6.3.5.10). Catalysed by adenosylcobyric acid synthase: JCM16774_2145.
3. Adenosyl cobyrinate hexaamide => Adenosyl cobinamide. ATP + Adenosyl cobyrinate hexaamide + (R)-1-Aminopropan-2-ol <=> ADP + Orthophosphate + Adenosyl cobinamide (R07302, EC 6.3.1.10). Catalysed by adenosylcobinamide-phosphate synthase: JCM16774_2144.
4. Adenosyl cobinamide => Adenosyl cobinamide phosphate. Adenosyl cobinamide + ATP <=> Adenosyl cobinamide phosphate + ADP (R05221, EC 2.7.1.156). Catalysed by adenosylcobinamide kinase / adenosylcobinamide-phosphate guanylyltransferase: JCM16774_2146. Alternatively: Adenosyl cobinamide + GTP <=> Adenosyl cobinamide phosphate + GDP (R06558, EC 2.7.1.156). Catalysed by adenosylcobinamide kinase / adenosylcobinamide-phosphate guanylyltransferase: JCM16774_2146.
- Alternative to steps 3-4: Adenosyl cobyrinate hexaamide => Adenosyl cobinamide phosphate. Adenosyl cobyrinate hexaamide + D-1-Aminopropan-2-ol O-phosphate + ATP <=> Adenosyl cobinamide phosphate + ADP + Orthophosphate (R06529, EC 6.3.1.10). Catalysed by adenosylcobinamide-phosphate synthase: JCM16774_2144.
5. Adenosyl cobinamide phosphate => Adenosine-GDP-cobinamide. Adenosyl cobinamide phosphate + GTP <=> Adenosine-GDP-cobinamide + Diphosphate (R05222, EC 2.7.7.62). Catalysed by adenosylcobinamide kinase / adenosylcobinamide-phosphate guanylyltransferase: JCM16774_2146.
6. New starting compound: Dimethylbenzimidazole => N1-(5-Phospho-alpha-D-ribosyl)-5,6-dimethylbenzimidazole. Nicotinate D-ribonucleotide + Dimethylbenzimidazole <=> Nicotinate + N1-(5-Phospho-alpha-D-ribosyl)-5,6-dimethylbenzimidazole + H+ (R04148, EC 2.4.2.21). Catalysed by nicotinate-nucleotide--dimethylbenzimidazole phosphoribosyltransferase: JCM16774_2135.
7. N1-(5-Phospho-alpha-D-ribosyl)-5,6-dimethylbenzimidazole => alpha-Ribazole. Reaction R04594. No gene is listed for this step.
8. Adenosine-GDP-cobinamide + alpha-Ribazole => Cobamide coenzyme. Cobamide coenzyme + GMP <=> Adenosine-GDP-cobinamide + alpha-Ribazole (R05223, EC 2.7.8.26). Catalysed by adenosylcobinamide-GDP ribazoletransferase: JCM16774_0510.

Reaction sequence 3
1. Tetrahydrofolate => 5,10-Methylenetetrahydrofolate. 5,10-Methylenetetrahydrofolate + Glycine + H2O <=> Tetrahydrofolate + L-Serine (R00945, EC 2.1.2.1). Catalysed by glycine hydroxymethyltransferase: glyA (JCM16774_0802).
2. 5,10-Methylenetetrahydrofolate <=> 5,10-Methenyltetrahydrofolate. 5,10-Methylenetetrahydrofolate + NADP+ <=> 5,10-Methenyltetrahydrofolate + NADPH (R01220, EC 1.5.1.5). Catalysed by methylenetetrahydrofolate dehydrogenase (NADP+) / methenyltetrahydrofolate cyclohydrolase: JCM16774_0194.
3. 5,10-Methenyltetrahydrofolate <=> 10-Formyltetrahydrofolate. 5,10-Methenyltetrahydrofolate + H2O <=> 10-Formyltetrahydrofolate + H+ (R01655, EC 3.5.4.9). Catalysed by methylenetetrahydrofolate dehydrogenase (NADP+) / methenyltetrahydrofolate cyclohydrolase: JCM16774_0194.
4. 10-Formyltetrahydrofolate => Tetrahydrofolate. Tetrahydrofolate + Formate + ATP <=> ADP + Orthophosphate + 10-Formyltetrahydrofolate (R00943, EC 6.3.4.3). Catalysed by formate--tetrahydrofolate ligase: JCM16774_1434.

Reaction sequence 4 (genes listed for only part of it)
1. GTP => 2,5-Diamino-6-(5-phospho-D-ribosylamino)pyrimidin-4(3H)-one. GTP + 4 H2O <=> Formate + 2,5-Diamino-6-(5-phospho-D-ribosylamino)pyrimidin-4(3H)-one + 2 Orthophosphate (R00425, EC 3.5.4.25). Catalysed by 3,4-dihydroxy 2-butanone 4-phosphate synthase / GTP cyclohydrolase II: JCM16774_2003.
2. 2,5-Diamino-6-(5-phospho-D-ribosylamino)pyrimidin-4(3H)-one => 5-Amino-6-(5'-phosphoribosylamino)uracil. 2,5-Diamino-6-(5-phospho-D-ribosylamino)pyrimidin-4(3H)-one + H2O <=> 5-Amino-6-(5'-phosphoribosylamino)uracil + Ammonia (R03459, EC 3.5.4.26). Catalysed by diaminohydroxyphosphoribosylaminopyrimidine deaminase / 5-amino-6-(5-phosphoribosylamino)uracil reductase: JCM16774_2005.
3. 5-Amino-6-(5'-phosphoribosylamino)uracil => 5-Amino-6-(5'-phospho-D-ribitylamino)uracil. 5-Amino-6-(5'-phospho-D-ribitylamino)uracil + NADP+ <=> 5-Amino-6-(5'-phosphoribosylamino)uracil + NADPH + H+ (R03458, EC 1.1.1.193). Catalysed by diaminohydroxyphosphoribosylaminopyrimidine deaminase / 5-amino-6-(5-phosphoribosylamino)uracil reductase: JCM16774_2005.
4. 5-Amino-6-(5'-phospho-D-ribitylamino)uracil => 5-Amino-6-(1-D-ribitylamino)uracil. Reaction R07280. No gene is listed for this step.
5. New starting compound: D-Ribulose 5-phosphate => L-3,4-Dihydroxybutan-2-one 4-phosphate. D-Ribulose 5-phosphate <=> L-3,4-Dihydroxybutan-2-one 4-phosphate + Formate (R07281, EC 4.1.99.12). Catalysed by 3,4-dihydroxy 2-butanone 4-phosphate synthase / GTP cyclohydrolase II: JCM16774_2003.
6. 5-Amino-6-(1-D-ribitylamino)uracil + L-3,4-Dihydroxybutan-2-one 4-phosphate => 6,7-Dimethyl-8-(D-ribityl)lumazine. 5-Amino-6-(1-D-ribitylamino)uracil + L-3,4-Dihydroxybutan-2-one 4-phosphate <=> 6,7-Dimethyl-8-(D-ribityl)lumazine + 2 H2O + Orthophosphate (R04457, EC 2.5.1.78). Catalysed by 6,7-dimethyl-8-ribityllumazine synthase: ribH (JCM16774_2006).
7. 6,7-Dimethyl-8-(D-ribityl)lumazine => Riboflavin. 2 6,7-Dimethyl-8-(D-ribityl)lumazine <=> Riboflavin + 5-Amino-6-(1-D-ribitylamino)uracil (R00066, EC 2.5.1.9). Catalysed by riboflavin synthase: JCM16774_2004.
8. Riboflavin => FMN. ATP + Riboflavin <=> ADP + FMN (R00549, EC 2.7.1.26). Catalysed by riboflavin kinase / FMN adenylyltransferase: ribF (JCM16774_1256).
9. FMN => FAD. ATP + FMN <=> Diphosphate + FAD (R00161, EC 2.7.7.2). Catalysed by riboflavin kinase / FMN adenylyltransferase: ribF.

Reaction sequence 5 (genes listed for only part of it)
1. L-Glutamyl-tRNA(Glu) => (S)-4-Amino-5-oxopentanoate. L-Glutamyl-tRNA(Glu) + NADPH + H+ <=> (S)-4-Amino-5-oxopentanoate + tRNA(Glu) + NADP+ (R04109, EC 1.2.1.70). Catalysed by glutamyl-tRNA reductase: JCM16774_2140.
2. (S)-4-Amino-5-oxopentanoate => 5-Aminolevulinate. 5-Aminolevulinate <=> (S)-4-Amino-5-oxopentanoate (R02272, EC 5.4.3.8). Catalysed by glutamate-1-semialdehyde 2,1-aminomutase: JCM16774_2137.
3. 5-Aminolevulinate => Porphobilinogen. 2 5-Aminolevulinate <=> Porphobilinogen + 2 H2O (R00036, EC 4.2.1.24). Catalysed by porphobilinogen synthase: JCM16774_0514.
4. Porphobilinogen => Hydroxymethylbilane. 4 Porphobilinogen + H2O <=> Hydroxymethylbilane + 4 Ammonia (R00084, EC 2.5.1.61). Catalysed by hydroxymethylbilane synthase: hemC (JCM16774_2139).
5. Hydroxymethylbilane => Uroporphyrinogen III. Hydroxymethylbilane <=> Uroporphyrinogen III + H2O (R03165, EC 4.2.1.75). Catalysed by uroporphyrinogen III methyltransferase / synthase: JCM16774_2138.
6. Uroporphyrinogen III => Precorrin 2. Reaction R03194 (JCM16774_2138), as in step 1 of reaction sequence 1.
7. Precorrin 2 => Sirohydrochlorin. Reaction R03947 (JCM16774_0513), as in step 2 of reaction sequence 1.
8. Sirohydrochlorin => Siroheme. Reaction R02864. No gene is listed for this step.

Reaction sequence 6 (genes listed for only part of it)
1. Uroporphyrinogen III => Precorrin 2. Reaction R03194 (JCM16774_2138), as in step 1 of reaction sequence 1.
2. Precorrin 2 => Precorrin 3A. S-Adenosyl-L-methionine + Precorrin 2 <=> S-Adenosyl-L-homocysteine + Precorrin 3A + H+ (R03948, EC 2.1.1.130). Catalysed by precorrin-2/cobalt-factor-2 C20-methyltransferase: JCM16774_2153.
3. Precorrin 3A => Precorrin 3B. Reaction R05217. No gene is listed for this step.
4. Precorrin 3B => Precorrin 4. S-Adenosyl-L-methionine + Precorrin 3B <=> S-Adenosyl-L-homocysteine + Precorrin 4 (R05180, EC 2.1.1.131). Catalysed by precorrin-3B C17-methyltransferase / cobalt-factor III methyltransferase: JCM16774_2150.
5. Precorrin 4 => Precorrin 5. S-Adenosyl-L-methionine + Precorrin 4 <=> S-Adenosyl-L-homocysteine + Precorrin 5 (R05181, EC 2.1.1.133). Catalysed by precorrin-4/cobalt-precorrin-4 C11-methyltransferase: JCM16774_2152.
6. Precorrin 5 => Precorrin 6X. Reaction R05219. No gene is listed for this step.
7. Precorrin 6X => Precorrin 6Y. Precorrin 6Y + NADP+ <=> Precorrin 6X + NADPH + H+ (R05150, EC 1.3.1.54). Catalysed by precorrin-6A/cobalt-precorrin-6A reductase: cobK.
8. Precorrin 6Y => Precorrin 8X. Reaction R05149. No gene is listed for this step.
9. Precorrin 8X <=> Hydrogenobyrinate (R05177, EC 5.4.99.61). Catalysed by precorrin-8X/cobalt-precorrin-8 methylmutase: JCM16774_2159.
10. Hydrogenobyrinate => Hydrogenobyrinate a,c diamide. Hydrogenobyrinate + 2 L-Glutamine + 2 ATP + 2 H2O <=> Hydrogenobyrinate a,c diamide + 2 Orthophosphate + 2 L-Glutamate + 2 ADP (R05224, EC 6.3.5.9). Catalysed by cobyrinic acid a,c-diamide synthase: JCM16774_2160.
11. Hydrogenobyrinate a,c diamide => Cob(II)yrinate a,c diamide. Reaction R05227. No gene is listed for this step.

Reaction sequence 7 (genes listed for only part of it)
1. Malonyl-[acyl-carrier protein] => Malonyl-[acp] methyl ester. Reaction R09543. No gene is listed for this step.
2. Malonyl-[acp] methyl ester => 3-Ketoglutaryl-[acp] methyl ester. Malonyl-[acp] methyl ester + Malonyl-[acyl-carrier protein] <=> 3-Ketoglutaryl-[acp] methyl ester + CO2 + Acyl-carrier protein (R10115, EC 2.3.1.179). Catalysed by 3-oxoacyl-[acyl-carrier-protein] synthase II: JCM16774_1341.
3. 3-Ketoglutaryl-[acp] methyl ester => 3-Hydroxyglutaryl-[acp] methyl ester. 3-Ketoglutaryl-[acp] methyl ester + NADPH + H+ <=> 3-Hydroxyglutaryl-[acp] methyl ester + NADP+ (R10116, EC 1.1.1.100). Catalysed by 3-oxoacyl-[acyl-carrier protein] reductase: JCM16774_0638.
4. 3-Hydroxyglutaryl-[acp] methyl ester => Enoylglutaryl-[acp] methyl ester. 3-Hydroxyglutaryl-[acp] methyl ester <=> Enoylglutaryl-[acp] methyl ester + H2O (R10117, EC 4.2.1.59). Catalysed by 3-hydroxyacyl-[acyl-carrier-protein] dehydratase: JCM16774_1167.
5. Enoylglutaryl-[acp] methyl ester => Glutaryl-[acp] methyl ester. Reaction R10118. No gene is listed for this step.
6. Glutaryl-[acp] methyl ester => 3-Ketopimeloyl-[acp] methyl ester. Glutaryl-[acp] methyl ester + Malonyl-[acyl-carrier protein] <=> 3-Ketopimeloyl-[acp] methyl ester + CO2 + Acyl-carrier protein (R10119, EC 2.3.1.179). Catalysed by 3-oxoacyl-[acyl-carrier-protein] synthase II: JCM16774_1341.
7. 3-Ketopimeloyl-[acp] methyl ester => 3-Hydroxypimeloyl-[acp] methyl ester. 3-Ketopimeloyl-[acp] methyl ester + NADPH + H+ <=> 3-Hydroxypimeloyl-[acp] methyl ester + NADP+ (R10120, EC 1.1.1.100). Catalysed by 3-oxoacyl-[acyl-carrier protein] reductase: JCM16774_0638.
8. 3-Hydroxypimeloyl-[acp] methyl ester => Enoylpimeloyl-[acp] methyl ester. 3-Hydroxypimeloyl-[acp] methyl ester <=> Enoylpimeloyl-[acp] methyl ester + H2O (R10121, EC 4.2.1.59). Catalysed by 3-hydroxyacyl-[acyl-carrier-protein] dehydratase: JCM16774_1167.
9. Enoylpimeloyl-[acp] methyl ester => Pimeloyl-[acyl-carrier protein] methyl ester. Reaction R10122. No gene is listed for this step.
10. Pimeloyl-[acyl-carrier protein] methyl ester => Pimeloyl-[acyl-carrier protein]. Reaction R09725. No gene is listed for this step.

Reaction sequence 8 (genes listed for only part of it)
1. L-Glutamine => Carbamoyl phosphate. Reaction R00575. No gene is listed for this step.
2. Carbamoyl phosphate => N-Carbamoyl-L-aspartate. Carbamoyl phosphate + L-Aspartate <=> Orthophosphate + N-Carbamoyl-L-aspartate (R01397, EC 2.1.3.2). Catalysed by aspartate carbamoyltransferase catalytic subunit: JCM16774_1159; aspartate carbamoyltransferase regulatory subunit: pyrI (JCM16774_1160).
3. N-Carbamoyl-L-aspartate => (S)-Dihydroorotate. (S)-Dihydroorotate + H2O <=> N-Carbamoyl-L-aspartate (R01993, EC 3.5.2.3). Catalysed by dihydroorotase: JCM16774_1162.
4. (S)-Dihydroorotate => Orotate. (S)-Dihydroorotate + Fumarate <=> Orotate + Succinate (R01867, EC 1.3.98.1). Catalysed by dihydroorotate dehydrogenase (fumarate): JCM16774_0141.
5. Orotate + 5-Phospho-alpha-D-ribose 1-diphosphate => Orotidine 5'-phosphate. Orotidine 5'-phosphate + Diphosphate <=> Orotate + 5-Phospho-alpha-D-ribose 1-diphosphate (R01870, EC 2.4.2.10). Catalysed by orotate phosphoribosyltransferase: JCM16774_1152.
6. Orotidine 5'-phosphate => UMP. Orotidine 5'-phosphate <=> UMP + CO2 (R00965, EC 4.1.1.23). Catalysed by orotidine-5'-phosphate decarboxylase: JCM16774_1161.

Reaction sequence 9 (genes listed for only part of it)
1. IMP => N6-(1,2-Dicarboxyethyl)-AMP. GTP + IMP + L-Aspartate <=> GDP + Orthophosphate + N6-(1,2-Dicarboxyethyl)-AMP (R01135, EC 6.3.4.4). Catalysed by adenylosuccinate synthase: JCM16774_1453.
2. N6-(1,2-Dicarboxyethyl)-AMP => AMP. N6-(1,2-Dicarboxyethyl)-AMP <=> Fumarate + AMP (R01083, EC 4.3.2.2). Catalysed by adenylosuccinate lyase: JCM16774_1452.
3. AMP => ADP. ATP + AMP <=> 2 ADP (R00127, EC 2.7.4.3). Catalysed by adenylate kinase: JCM16774_2033.
4. ADP => ATP. Reaction R00331. No gene is listed for this step.

Reaction sequence 10 (genes listed for only part of it)
1. UMP <=> UDP. ATP + UMP <=> ADP + UDP (R00158, EC 2.7.4.22). Catalysed by uridylate kinase: JCM16774_0660.
2. UDP <=> UTP. Reaction R00156. No gene is listed for this step.
3. UTP => CTP. ATP + UTP + Ammonia <=> ADP + Orthophosphate + CTP (R00571, EC 6.3.4.2). Catalysed by CTP synthase: pyrG (JCM16774_1094). Alternatively: ATP + UTP + L-Glutamine + H2O <=> ADP + Orthophosphate + CTP + L-Glutamate (R00573, EC 6.3.4.2). Catalysed by CTP synthase: pyrG.
4. CTP <=> CDP. Reaction R00570. No gene is listed for this step.

Reaction sequence 11 (genes listed for only part of it)
1. Pantothenate => D-4'-Phosphopantothenate. ATP + Pantothenate <=> ADP + D-4'-Phosphopantothenate (R03018, EC 2.7.1.33). Catalysed by type III pantothenate kinase: JCM16774_1808.
2. D-4'-Phosphopantothenate => (R)-4'-Phosphopantothenoyl-L-cysteine. Reaction R04230 or R04231. No gene is listed for this step.
3. (R)-4'-Phosphopantothenoyl-L-cysteine => Pantetheine 4'-phosphate. Reaction R03269. No gene is listed for this step.
4. Pantetheine 4'-phosphate => Dephospho-CoA. ATP + Pantetheine 4'-phosphate <=> Diphosphate + Dephospho-CoA (R03035, EC 2.7.7.3). Catalysed by pantetheine-phosphate adenylyltransferase: JCM16774_1339.
5. Dephospho-CoA => CoA. ATP + Dephospho-CoA <=> ADP + CoA (R00130, EC 2.7.1.24). Catalysed by dephospho-CoA kinase: coaE (JCM16774_0665).

Further reactions
- L-Glutamate => L-Glutamyl-tRNA(Glu). tRNA(Glu) + L-Glutamate + ATP <=> L-Glutamyl-tRNA(Glu) + Diphosphate + AMP (R05578, EC 6.1.1.17). Catalysed by glutamyl-tRNA synthetase: JCM16774_1499.
- Adenylyl-[sulfur-carrier protein] => Thiocarboxy-[sulfur-carrier protein]. [Enzyme]-S-sulfanylcysteine + Adenylyl-[sulfur-carrier protein] + Reduced acceptor <=> AMP + Thiocarboxy-[sulfur-carrier protein] + [Enzyme]-cysteine + Acceptor (R07461, EC 2.8.1.4). Catalysed by tRNA uracil 4-sulfurtransferase: JCM16774_1834.
- D-Fructose 6-phosphate => D-Mannose 6-phosphate. D-Mannose 6-phosphate <=> D-Fructose 6-phosphate (R00772, EC 5.3.1.8). Catalysed by mannose-6-phosphate isomerase: JCM16774_2035, JCM16774_2271.
- Dihydropteroate => Dihydrofolate. ATP + Dihydropteroate + L-Glutamate <=> ADP + Orthophosphate + Dihydrofolate (R02237, EC 6.3.2.12, 6.3.2.17). Catalysed by dihydrofolate synthase / folylpolyglutamate synthase: folC (JCM16774_1751).
- D-Glucose 1-phosphate => UDP-glucose. UTP + D-Glucose 1-phosphate <=> Diphosphate + UDP-glucose (R00289, EC 2.7.7.9). Catalysed by UTP--glucose-1-phosphate uridylyltransferase: JCM16774_1253.
- Thiamine => Thiamin diphosphate. ATP + Thiamine <=> AMP + Thiamin diphosphate (R00619, EC 2.7.6.2). Catalysed by thiamine pyrophosphokinase: JCM16774_0072.
- L-Valine <=> 3-Methyl-2-oxobutanoic acid. L-Valine + 2-Oxoglutarate <=> 3-Methyl-2-oxobutanoic acid + L-Glutamate (R01214, EC 2.6.1.42). Catalysed by branched-chain amino acid aminotransferase: JCM16774_1639.
- 3-Aminopropanal => beta-Alanine. 3-Aminopropanal + NAD+ + H2O <=> beta-Alanine + NADH + H+ (R00904, EC 1.2.1.3). Catalysed by aldehyde dehydrogenase (NAD+): JCM16774_1208.
- NAD+ => NADP+. ATP + NAD+ <=> ADP + NADP+ (R00104, EC 2.7.1.23). Catalysed by NAD+ kinase: JCM16774_1658.
- Tetrahydrofolate <=> THF-L-glutamate. ATP + Tetrahydrofolate + L-Glutamate <=> ADP + Orthophosphate + THF-L-glutamate (R00942, EC 6.3.2.17). Catalysed by dihydrofolate synthase / folylpolyglutamate synthase: folC.
- Enzyme N6-(dihydrolipoyl)lysine <=> Enzyme N6-(lipoyl)lysine. Enzyme N6-(dihydrolipoyl)lysine + NAD+ <=> Enzyme N6-(lipoyl)lysine + NADH + H+ (R07618, EC 1.8.1.4). Catalysed by dihydrolipoyl dehydrogenase: lpdA (JCM16774_1756).
- Pyridoxal <=> Pyridoxal phosphate. ATP + Pyridoxal <=> ADP + Pyridoxal phosphate (R00174, EC 2.7.1.35). Catalysed by pyridoxine kinase: JCM16774_0594.
- L-Methionine => S-Adenosyl-L-methionine. Orthophosphate + Diphosphate + S-Adenosyl-L-methionine <=> ATP + L-Methionine + H2O (R00177, EC 2.5.1.6). Catalysed by S-adenosylmethionine synthetase: JCM16774_0786.
- Nicotinate => Nicotinate D-ribonucleotide. Nicotinate D-ribonucleotide + Diphosphate + ADP + Orthophosphate <=> Nicotinate + 5-Phospho-alpha-D-ribose 1-diphosphate + ATP + H2O + H+ (R01724, EC 6.3.4.21). Catalysed by nicotinate phosphoribosyltransferase: JCM16774_0509.
- Cob(I)alamin => Cobamide coenzyme. ATP + Cob(I)alamin <=> Triphosphate + Cobamide coenzyme (R01492, EC 2.5.1.17). Catalysed by cob(I)alamin adenosyltransferase: JCM16774_1689.
- Pyridoxine <=> Pyridoxine phosphate. ATP + Pyridoxine <=> ADP + Pyridoxine phosphate (R01909, EC 2.7.1.35). Catalysed by pyridoxine kinase: JCM16774_0594.
- L-Cysteine => [Enzyme]-S-sulfanylcysteine. [Enzyme]-cysteine + L-Cysteine <=> [Enzyme]-S-sulfanylcysteine + L-Alanine (R07460, EC 2.8.1.7). Catalysed by cysteine desulfurase: JCM16774_1835, JCM16774_2068.
- Octanoic acid => [Lipoyl-carrier protein E2]-N6-octanoyl-L-lysine. ATP + Octanoic acid + Lipoyl-carrier protein E2 <=> [Lipoyl-carrier protein E2]-N6-octanoyl-L-lysine + AMP + Diphosphate (R12429, EC 6.3.1.20). Catalysed by lipoate---protein ligase: lplA (JCM16774_1755).
- THF-polyglutamate <=> THF-polyglutamate. ATP + THF-polyglutamate(n) + L-Glutamate <=> ADP + Orthophosphate + THF-polyglutamate(n+1) (R04241, EC 6.3.2.17). Catalysed by dihydrofolate synthase / folylpolyglutamate synthase: folC.

This pathway is Biosynthesis of cofactors - Pseudoleptotrichia goodfellowii.
KEGG pathway lgo01240
Class: Pathway map

Modules complete in this genome
- C1-unit interconversion, prokaryotes (M00140)
- Cobalamin biosynthesis, cobyrinate a,c-diamide => cobalamin (M00122)
- Cobalamin biosynthesis, anaerobic, uroporphyrinogen III => sirohydrochlorin => cobyrinate a,c-diamide (M00924)
